Pathway: Metabolic pathways - Azotobacter vinelandii CA6 (part 10 of 10)
KEGG pathway avd01100
Organism: Azotobacter vinelandii CA6 (Prokaryotes > Bacteria > other Gammaproteobacteria > Azotobacter)
Derived from the reference map by orthology, which does not show that the pathway is active here.

[Further reactions]
  L-Rhamnofuranose <=> L-Rhamnono-1,4-lactone. L-Rhamnofuranose + NAD+ <=> L-Rhamnono-1,4-lactone + NADH + H+ (R03942, EC 1.1.1.173). Catalysed by L-rhamnose 1-dehydrogenase: AvCA6_09160.
  L-Rhamnonate <=> 2-Dehydro-3-deoxy-L-rhamnonate. L-Rhamnonate <=> 2-Dehydro-3-deoxy-L-rhamnonate + H2O (R03774, EC 4.2.1.90). Catalysed by L-rhamnonate dehydratase: AvCA6_09220.
  Deoxyuridine <=> dUMP. dUMP + H2O <=> Deoxyuridine + Orthophosphate (R02102, EC 3.1.3.5). Catalysed by 5'-nucleotidase: AvCA6_00130; 5'/3'-nucleotidase: surE.
  (R)-S-Lactoylglutathione <=> Methylglyoxal. (R)-S-Lactoylglutathione <=> Glutathione + Methylglyoxal (R02530, EC 4.4.1.5). Catalysed by lactoylglutathione lyase: glxI (AvCA6_19190).
  2-Keto-D-gluconic acid <=> 6-Phospho-2-dehydro-D-gluconate. ATP + 2-Keto-D-gluconic acid <=> ADP + 6-Phospho-2-dehydro-D-gluconate (R02658, EC 2.7.1.13). Catalysed by dehydrogluconokinase: kguK (AvCA6_26890).
  6-Phospho-2-dehydro-D-gluconate <=> 6-Phospho-D-gluconate. 6-Phospho-D-gluconate + NAD+ <=> 6-Phospho-2-dehydro-D-gluconate + NADH + H+ (R02032, EC 1.1.1.43). Catalysed by phosphogluconate 2-dehydrogenase: kguD (AvCA6_26910).
  6-Phospho-2-dehydro-D-gluconate <=> 6-Phospho-D-gluconate. 6-Phospho-D-gluconate + NADP+ <=> 6-Phospho-2-dehydro-D-gluconate + NADPH + H+ (R02034, EC 1.1.1.43). Catalysed by phosphogluconate 2-dehydrogenase: kguD.
  beta-D-Fructose 6-phosphate <=> alpha-D-Glucose 6-phosphate. alpha-D-Glucose 6-phosphate <=> beta-D-Fructose 6-phosphate (R02740, EC 5.3.1.9). Catalysed by glucose-6-phosphate isomerase: pgi, pgi2, pgi3.
  3-Oxoacyl-[acyl-carrier protein] <=> (3R)-3-Hydroxyacyl-[acyl-carrier protein]. (3R)-3-Hydroxyacyl-[acyl-carrier protein] + NADP+ <=> 3-Oxoacyl-[acyl-carrier protein] + NADPH + H+ (R02767, EC 1.1.1.100). Catalysed by 3-oxoacyl-[acyl-carrier protein] reductase: AvCA6_06560, fabG, fabG2, AvCA6_16730, AvCA6_31000.
  (3R)-3-Hydroxyacyl-[acyl-carrier protein] <=> trans-2,3-Dehydroacyl-[acyl-carrier protein]. (3R)-3-Hydroxyacyl-[acyl-carrier protein] <=> trans-2,3-Dehydroacyl-[acyl-carrier protein] + H2O (R10208, EC 4.2.1.59). Catalysed by 3-hydroxyacyl-[acyl-carrier protein] dehydratase / trans-2-decenoyl-[acyl-carrier protein] isomerase: fabA; 3-hydroxyacyl-[acyl-carrier-protein] dehydratase: fabZ.
  UDP-N-acetylmuramoyl-L-alanine <=> UDP-N-acetylmuramoyl-L-alanyl-D-glutamate. ATP + UDP-N-acetylmuramoyl-L-alanine + D-Glutamate <=> ADP + Orthophosphate + UDP-N-acetylmuramoyl-L-alanyl-D-glutamate (R02783, EC 6.3.2.9). Catalysed by UDP-N-acetylmuramoylalanine--D-glutamate ligase: murD (AvCA6_13230).
  UDP-N-acetylmuramoyl-L-alanyl-gamma-D-glutamyl-L-lysine <=> UDPMurNAc(oyl-L-Ala-D-gamma-Glu-L-Lys-D-Ala-D-Ala). ATP + UDP-N-acetylmuramoyl-L-alanyl-gamma-D-glutamyl-L-lysine + D-Alanyl-D-alanine <=> ADP + Orthophosphate + UDPMurNAc(oyl-L-Ala-D-gamma-Glu-L-Lys-D-Ala-D-Ala) (R04573, EC 6.3.2.10). Catalysed by UDP-N-acetylmuramoyl-tripeptide--D-alanyl-D-alanine ligase: murF.
  UDPMurNAc(oyl-L-Ala-D-gamma-Glu-L-Lys-D-Ala-D-Ala) <=> MurAc(oyl-L-Ala-D-gamma-Glu-L-Lys-D-Ala-D-Ala)-diphospho-undecaprenol. UDPMurNAc(oyl-L-Ala-D-gamma-Glu-L-Lys-D-Ala-D-Ala) + di-trans,poly-cis-Undecaprenyl phosphate <=> UMP + MurAc(oyl-L-Ala-D-gamma-Glu-L-Lys-D-Ala-D-Ala)-diphospho-undecaprenol (R05629, EC 2.7.8.13). Catalysed by phospho-N-acetylmuramoyl-pentapeptide-transferase: mraY.
  MurAc(oyl-L-Ala-D-gamma-Glu-L-Lys-D-Ala-D-Ala)-diphospho-undecaprenol <=> Undecaprenyl-diphospho-N-acetylmuramoyl-(N-acetylglucosamine)-L-alanyl-gamma-D-glutamyl-L-lysyl-D-alanyl-D-alanine. MurAc(oyl-L-Ala-D-gamma-Glu-L-Lys-D-Ala-D-Ala)-diphospho-undecaprenol + UDP-N-acetyl-alpha-D-glucosamine <=> Undecaprenyl-diphospho-N-acetylmuramoyl-(N-acetylglucosamine)-L-alanyl-gamma-D-glutamyl-L-lysyl-D-alanyl-D-alanine + UDP (R05662, EC 2.4.1.227). Catalysed by UDP-N-acetylglucosamine--N-acetylmuramyl-(pentapeptide) pyrophosphoryl-undecaprenol N-acetylglucosamine transferase: murG.
  XTP <=> Xanthosine 5'-phosphate. XTP + H2O <=> Xanthosine 5'-phosphate + Diphosphate (R02720, EC 3.6.1.66). Catalysed by XTP/dITP diphosphohydrolase: rdgB.
  5-Hydroxyindoleacetaldehyde <=> Serotonin. Serotonin + H2O + Oxygen <=> 5-Hydroxyindoleacetaldehyde + Ammonia + Hydrogen peroxide (R02908, EC 1.4.3.4). Catalysed by monoamine oxidase: AvCA6_03220.
  Pantetheine <=> Pantetheine 4'-phosphate. ATP + Pantetheine <=> ADP + Pantetheine 4'-phosphate (R02971, EC 2.7.1.33). Catalysed by type III pantothenate kinase: coaX.
  UDP-N-acetylmuramoyl-L-alanine <=> UDP-N-acetylmuramate. ATP + UDP-N-acetylmuramate + L-Alanine <=> ADP + Orthophosphate + UDP-N-acetylmuramoyl-L-alanine (R03193, EC 6.3.2.8). Catalysed by UDP-N-acetylmuramate--alanine ligase: murC (AvCA6_13260).
  O-Acetyl-L-homoserine <=> L-Cystathionine. O-Acetyl-L-homoserine + L-Cysteine <=> L-Cystathionine + Acetate (R03217, EC 2.5.1.48). Catalysed by cystathionine gamma-synthase: metB.
  4-Trimethylammoniobutanal <=> 4-Trimethylammoniobutanoate. 4-Trimethylammoniobutanal + NAD+ + H2O <=> 4-Trimethylammoniobutanoate + NADH + H+ (R03283, EC 1.2.1.3). Catalysed by aldehyde dehydrogenase (NAD+): AvCA6_18440.
  2-Carboxy-2,5-dihydro-5-oxofuran-2-acetate <=> 3-Carboxy-cis,cis-muconate (R03307, EC 5.5.1.2). Catalysed by 3-carboxy-cis,cis-muconate cycloisomerase: AvCA6_21250, pcaB (AvCA6_38190).
  3-Carboxy-cis,cis-muconate <=> 3,4-Dihydroxybenzoate. 3,4-Dihydroxybenzoate + Oxygen <=> 3-Carboxy-cis,cis-muconate (R01631, EC 1.13.11.3). Catalysed by protocatechuate 3,4-dioxygenase, alpha subunit: pcaG (AvCA6_38250); protocatechuate 3,4-dioxygenase, beta subunit: pcaH (AvCA6_38260).
  3-(2,3-Dihydroxyphenyl)propanoate <=> 2-Hydroxy-6-oxonona-2,4-diene-1,9-dioate. 3-(2,3-Dihydroxyphenyl)propanoate + Oxygen <=> 2-Hydroxy-6-oxonona-2,4-diene-1,9-dioate (R04376, EC 1.13.11.16). Catalysed by 2,3-dihydroxyphenylpropionate 1,2-dioxygenase: mhpB.
  2-Carboxy-2,5-dihydro-5-oxofuran-2-acetate <=> 2-Oxo-2,3-dihydrofuran-5-acetate. 2-Carboxy-2,5-dihydro-5-oxofuran-2-acetate <=> 2-Oxo-2,3-dihydrofuran-5-acetate + CO2 (R03470, EC 4.1.1.44). Catalysed by 4-carboxymuconolactone decarboxylase: AvCA6_02340, AvCA6_32360, pcaC (AvCA6_38170), AvCA6_41770.
  3'-AMP <=> Adenosine. 3'-AMP + H2O <=> Adenosine + Orthophosphate (R01562, EC 3.1.3.6). Catalysed by 5'/3'-nucleotidase: surE.
  3'-UMP <=> Uridine. 3'-UMP + H2O <=> Uridine + Orthophosphate (R01877, EC 3.1.3.6). Catalysed by 5'/3'-nucleotidase: surE.
  Carbamate <=> Carbamoyl phosphate. ATP + Carbamate <=> ADP + Carbamoyl phosphate (R01395, EC 6.3.5.5). Catalysed by carbamoyl-phosphate synthase large subunit: carB; carbamoyl-phosphate synthase small subunit: carA.
  D-Allose 6-phosphate <=> D-Allulose 6-phosphate (R09030, EC 5.3.1.6). Catalysed by ribose 5-phosphate isomerase B: rpiB.
  L-Selenocysteine <=> L-Alanine + Hydrogen selenide. L-Selenocysteine + Reduced acceptor <=> Hydrogen selenide + L-Alanine + Acceptor (R03599, EC 4.4.1.16). Catalysed by cysteine desulfurase / selenocysteine lyase: AvCA6_16690, AvCA6_21000.
  Hydrogen selenide <=> Selenophosphoric acid. ATP + Hydrogen selenide + H2O <=> AMP + Selenophosphoric acid + Orthophosphate (R03595, EC 2.7.9.3). Catalysed by selenide, water dikinase: selD (AvCA6_10180).
  Glutaminyl-tRNA <=> L-Glutamine. ATP + L-Glutamine + tRNA(Gln) <=> AMP + Diphosphate + Glutaminyl-tRNA (R03652, EC 6.1.1.18). Catalysed by glutaminyl-tRNA synthetase: glnS (AvCA6_23520).
  Aminoacetone <=> Methylglyoxal. Aminoacetone + H2O + Oxygen <=> Methylglyoxal + Ammonia + Hydrogen peroxide (R02529, EC 1.4.3.4). Catalysed by monoamine oxidase: AvCA6_03220.
  Phylloquinone <=> Phylloquinol. Phylloquinone + NADH + H+ <=> Phylloquinol + NAD+ (R03816, EC 1.6.5.2). Catalysed by NAD(P)H dehydrogenase (quinone): AvCA6_20800, AvCA6_35820; NAD(P)H dehydrogenase (quinone): AvCA6_00380, AvCA6_36830.
  Glutaminyl-tRNA <=> L-Glutamyl-tRNA(Gln). Glutaminyl-tRNA + L-Glutamate + Orthophosphate + ADP <=> L-Glutamyl-tRNA(Gln) + L-Glutamine + ATP + H2O (R03905, EC 6.3.5.7). Catalysed by aspartyl-tRNA(Asn)/glutamyl-tRNA(Gln) amidotransferase subunit A: gatA (AvCA6_12630); aspartyl-tRNA(Asn)/glutamyl-tRNA(Gln) amidotransferase subunit B: gatB (AvCA6_12610); aspartyl-tRNA(Asn)/glutamyl-tRNA(Gln) amidotransferase subunit C: gatC (AvCA6_12640).
  3'-CMP <=> Cytidine. 3'-CMP + H2O <=> Cytidine + Orthophosphate (R02370, EC 3.1.3.6). Catalysed by 5'/3'-nucleotidase: surE.
  2-Hydroxyglutarate <=> 2-Hydroxyglutaryl-CoA. Acetyl-CoA + 2-Hydroxyglutarate <=> Acetate + 2-Hydroxyglutaryl-CoA (R04000, EC 2.8.3.12). Catalysed by glutaconate CoA-transferase, subunit A: pcaI (AvCA6_38220); glutaconate CoA-transferase, subunit B: pcaJ (AvCA6_38210).
  3-Hydroxyisovaleryl-CoA <=> 3-Methylcrotonyl-CoA. 3-Hydroxyisovaleryl-CoA <=> 3-Methylcrotonyl-CoA + H2O (R04137, EC 4.2.1.17). Catalysed by enoyl-CoA hydratase: AvCA6_10710; 3-hydroxyacyl-CoA dehydrogenase / enoyl-CoA hydratase / 3-hydroxybutyryl-CoA epimerase / enoyl-CoA isomerase: fadB, fadB2.
  alpha-D-Galactosyl-(1->4)-beta-D-galactosyl-(1->4)-beta-D-glucosyl-(1<->1)-ceramide <=> Lactosylceramide. alpha-D-Galactosyl-(1->4)-beta-D-galactosyl-(1->4)-beta-D-glucosyl-(1<->1)-ceramide + H2O <=> D-Galactose + Lactosylceramide (R03618, EC 3.2.1.22). Catalysed by alpha-galactosidase: melA; alpha-galactosidase: AvCA6_51410.
  (2S,3S)-3-Hydroxy-2-methylbutanoyl-CoA <=> 2-Methylacetoacetyl-CoA. (2S,3S)-3-Hydroxy-2-methylbutanoyl-CoA + NAD+ <=> 2-Methylacetoacetyl-CoA + NADH + H+ (R04203, EC 1.1.1.35). Catalysed by 3-hydroxyacyl-CoA dehydrogenase / enoyl-CoA hydratase / 3-hydroxybutyryl-CoA epimerase / enoyl-CoA isomerase: fadB, fadB2.
  (2S,3S)-3-Hydroxy-2-methylbutanoyl-CoA <=> 2-Methylbut-2-enoyl-CoA. (2S,3S)-3-Hydroxy-2-methylbutanoyl-CoA <=> 2-Methylbut-2-enoyl-CoA + H2O (R04204, EC 4.2.1.17). Catalysed by enoyl-CoA hydratase: AvCA6_10710; 3-hydroxyacyl-CoA dehydrogenase / enoyl-CoA hydratase / 3-hydroxybutyryl-CoA epimerase / enoyl-CoA isomerase: fadB, fadB2.
  (1E)-4-Oxobut-1-ene-1,2,4-tricarboxylate <=> (1E,3E)-4-Hydroxybuta-1,3-diene-1,2,4-tricarboxylate (R07839, EC 5.3.2.8). Catalysed by 4-oxalomesaconate tautomerase: AvCA6_31290.
  4-Carboxy-4-hydroxy-2-oxoadipate <=> (1E)-4-Oxobut-1-ene-1,2,4-tricarboxylate. 4-Carboxy-4-hydroxy-2-oxoadipate <=> (1E)-4-Oxobut-1-ene-1,2,4-tricarboxylate + H2O (R04478, EC 4.2.1.83). Catalysed by 4-oxalomesaconate hydratase: AvCA6_31270.
  5-Hydroxyindoleacetaldehyde <=> 5-Hydroxyindoleacetate. 5-Hydroxyindoleacetaldehyde + NAD+ + H2O <=> 5-Hydroxyindoleacetate + H+ + NADH (R04903, EC 1.2.1.3). Catalysed by aldehyde dehydrogenase (NAD+): AvCA6_18440.
  5-Hydroxykynurenamine <=> 4,6-Dihydroxyquinoline. 5-Hydroxykynurenamine + H2O + Oxygen <=> 4,6-Dihydroxyquinoline + Ammonia + Hydrogen peroxide + H2O (R04908, EC 1.4.3.4). Catalysed by monoamine oxidase: AvCA6_03220.
  L-Selenocysteine <=> L-Selenocystathionine. O-Phosphorylhomoserine + L-Selenocysteine <=> L-Selenocystathionine + Orthophosphate (R04944, EC 2.5.1.48). Catalysed by cystathionine gamma-synthase: metB.
  L-Selenocystathionine <=> Selenohomocysteine. L-Selenocystathionine + H2O <=> Selenohomocysteine + Ammonia + Pyruvate (R04941, EC 4.4.1.13). Catalysed by cysteine-S-conjugate beta-lyase: metC.
  Selenohomocysteine <=> L-Selenomethionine. Selenohomocysteine + 5-Methyltetrahydropteroyltri-L-glutamate <=> L-Selenomethionine + Tetrahydropteroyltri-L-glutamate (R09365, EC 2.1.1.13, 2.1.1.14). Catalysed by 5-methyltetrahydrofolate--homocysteine methyltransferase: metH; 5-methyltetrahydropteroyltriglutamate--homocysteine methyltransferase: metE.
  L-Selenomethionine <=> Selenomethionyl-tRNA(Met). ATP + L-Selenomethionine + tRNA(Met) <=> AMP + Diphosphate + Selenomethionyl-tRNA(Met) (R04773, EC 6.1.1.10). Catalysed by methionyl-tRNA synthetase: metG (AvCA6_19280).
  L-Selenocysteine <=> L-Selenocystathionine. O-Succinyl-L-homoserine + L-Selenocysteine <=> L-Selenocystathionine + Succinate (R04946, EC 2.5.1.48). Catalysed by cystathionine gamma-synthase: metB.
  Guanosine 3'-phosphate <=> Guanosine. Guanosine 3'-phosphate + H2O <=> Guanosine + Orthophosphate (R02148, EC 3.1.3.6). Catalysed by 5'/3'-nucleotidase: surE.
  trans-3-Chloroacrylic acid <=> trans-3-Chloroallyl aldehyde. trans-3-Chloroallyl aldehyde + H2O <=> trans-3-Chloroacrylic acid + 2 H+ (R05237, EC 1.2.1.3). Catalysed by aldehyde dehydrogenase (NAD+): AvCA6_18440.
  trans-3-Chloroallyl aldehyde <=> trans-3-Chloro-2-propene-1-ol. trans-3-Chloro-2-propene-1-ol + NAD+ <=> trans-3-Chloroallyl aldehyde + NADH + H+ (R05233, EC 1.1.1.1). Catalysed by S-(hydroxymethyl)glutathione dehydrogenase / alcohol dehydrogenase: AvCA6_38750; alcohol dehydrogenase, propanol-preferring: AvCA6_00880, AvCA6_07960; alcohol dehydrogenase: AvCA6_07980.
  cis-3-Chloroacrylic acid <=> cis-3-Chloroallyl aldehyde. cis-3-Chloroallyl aldehyde + H2O <=> cis-3-Chloroacrylic acid + 2 H+ (R05238, EC 1.2.1.3). Catalysed by aldehyde dehydrogenase (NAD+): AvCA6_18440.
  cis-3-Chloroallyl aldehyde <=> cis-3-Chloro-2-propene-1-ol. cis-3-Chloro-2-propene-1-ol + NAD+ <=> cis-3-Chloroallyl aldehyde + NADH + H+ (R05234, EC 1.1.1.1). Catalysed by S-(hydroxymethyl)glutathione dehydrogenase / alcohol dehydrogenase: AvCA6_38750; alcohol dehydrogenase, propanol-preferring: AvCA6_00880, AvCA6_07960; alcohol dehydrogenase: AvCA6_07980.
  Chloroacetic acid <=> Chloroacetaldehyde. Chloroacetaldehyde + NAD+ + H2O <=> Chloroacetic acid + NADH + H+ (R05286, EC 1.2.1.3). Catalysed by aldehyde dehydrogenase (NAD+): AvCA6_18440.
  Chloroacetic acid <=> Glycolate. Chloroacetic acid + H2O <=> Glycolate + Hydrochloric acid (R05287, EC 3.8.1.3). Catalysed by haloacetate dehalogenase: AvCA6_09470.
  cis-2-Chloro-4-carboxymethylenebut-2-en-1,4-olide <=> 2-Chloromaleylacetate. cis-2-Chloro-4-carboxymethylenebut-2-en-1,4-olide + H2O <=> 2-Chloromaleylacetate (R05511, EC 3.1.1.45). Catalysed by carboxymethylenebutenolidase: AvCA6_19040, AvCA6_37970.
  4-Chlorocatechol <=> 5-Chloro-2-hydroxymuconic semialdehyde. 4-Chlorocatechol + Oxygen <=> 5-Chloro-2-hydroxymuconic semialdehyde (R05406, EC 1.13.11.2). Catalysed by catechol 2,3-dioxygenase: xylE, dmpB, lapB.
  D-Galactarate <=> 5-Dehydro-4-deoxy-D-glucarate. D-Galactarate <=> 5-Dehydro-4-deoxy-D-glucarate + H2O (R05608, EC 4.2.1.42). Catalysed by galactarate dehydratase: AvCA6_05250.
  2-Fluorobenzoate <=> 2-Fluorocyclohexadiene-cis,cis-1,2-diol-1-carboxylate. 2-Fluorobenzoate + NADH + H+ + Oxygen <=> 2-Fluorocyclohexadiene-cis,cis-1,2-diol-1-carboxylate + NAD+ (R08100, EC 1.14.12.10). Catalysed by benzoate/toluate 1,2-dioxygenase subunit alpha: benA; benzoate/toluate 1,2-dioxygenase subunit beta: benB; benzoate/toluate 1,2-dioxygenase reductase component: benC.
  3-Fluorobenzoate <=> 5-Fluorocyclohexadiene-cis,cis-1,2-diol-1-carboxylate. 3-Fluorobenzoate + NADH + H+ + Oxygen <=> 5-Fluorocyclohexadiene-cis,cis-1,2-diol-1-carboxylate + NAD+ (R08109, EC 1.14.12.10). Catalysed by benzoate/toluate 1,2-dioxygenase subunit alpha: benA; benzoate/toluate 1,2-dioxygenase subunit beta: benB; benzoate/toluate 1,2-dioxygenase reductase component: benC.
  5-Fluorocyclohexadiene-cis,cis-1,2-diol-1-carboxylate <=> 4-Fluorocatechol. 5-Fluorocyclohexadiene-cis,cis-1,2-diol-1-carboxylate + NAD+ <=> 4-Fluorocatechol + NADH + CO2 + H+ (R08112, EC 1.3.1.25). Catalysed by dihydroxycyclohexadiene carboxylate dehydrogenase: benD.
  4-Fluoromuconolactone <=> 2-Maleylacetate. 4-Fluoromuconolactone + H2O <=> 2-Maleylacetate + Hydrofluoric acid (R08121, EC 3.1.1.45). Catalysed by carboxymethylenebutenolidase: AvCA6_19040, AvCA6_37970.
  4-Fluorobenzoate <=> 4-Fluorocyclohexadiene-cis,cis-1,2-diol-1-carboxylate. 4-Fluorobenzoate + NADH + H+ + Oxygen <=> 4-Fluorocyclohexadiene-cis,cis-1,2-diol-1-carboxylate + NAD+ (R08110, EC 1.14.12.10). Catalysed by benzoate/toluate 1,2-dioxygenase subunit alpha: benA; benzoate/toluate 1,2-dioxygenase subunit beta: benB; benzoate/toluate 1,2-dioxygenase reductase component: benC.
  4-Fluorocyclohexadiene-cis,cis-1,2-diol-1-carboxylate <=> 4-Fluorocatechol. 4-Fluorocyclohexadiene-cis,cis-1,2-diol-1-carboxylate + NAD+ <=> 4-Fluorocatechol + NADH + CO2 + H+ (R08113, EC 1.3.1.25). Catalysed by dihydroxycyclohexadiene carboxylate dehydrogenase: benD.
  Ethanol <=> Acetaldehyde. Ethanol + Ubiquinone <=> Acetaldehyde + Ubiquinol (R09479, EC 1.1.5.5). Catalysed by alcohol dehydrogenase (quinone), cytochrome c subunit: gadh2.
  FADH2 <=> FAD. FADH2 + NAD+ <=> FAD + NADH + H+ (R09748, EC 1.5.1.36). Catalysed by 4-hydroxyphenylacetate 3-hydroxylase, reductase component: AvCA6_32170.
  Reduced riboflavin <=> Riboflavin. Reduced riboflavin + NAD+ <=> Riboflavin + NADH + H+ (R09750, EC 1.5.1.36). Catalysed by 4-hydroxyphenylacetate 3-hydroxylase, reductase component: AvCA6_32170.
  1D-chiro-Inositol <=> 1-Keto-D-chiro-inositol. 1D-chiro-Inositol + NAD+ <=> 1-Keto-D-chiro-inositol + NADH + H+ (R09951, EC 1.1.1.369). Catalysed by myo-inositol 2-dehydrogenase / D-chiro-inositol 1-dehydrogenase: AvCA6_09420, AvCA6_31420, idh.
  1-Keto-D-chiro-inositol <=> 2,4,6/3,5-Pentahydroxycyclohexanone (R09952, EC 5.3.99.11). Catalysed by 2-keto-myo-inositol isomerase: AvCA6_50090.
  Biotin sulfoxide <=> Biotin. Biotin sulfoxide + NADPH + H+ <=> Biotin + NADP+ + H2O (R10127, EC 1.-.-.-). Catalysed by biotin/methionine sulfoxide reductase: torG (AvCA6_21940).
  Propane-1,2-diol <=> Hydroxyacetone. Propane-1,2-diol + NAD+ <=> Hydroxyacetone + NADH + H+ (R10717, EC 1.1.1.6). Catalysed by glycerol dehydrogenase: AvCA6_39990.
  L-Rhamnose <=> L-Rhamnono-1,4-lactone. L-Rhamnose + NADP+ <=> L-Rhamnono-1,4-lactone + NADPH + H+ (R10788, EC 1.1.1.377, 1.1.1.378). Catalysed by L-rhamnose 1-dehydrogenase: AvCA6_09160.
  (S)-2-Aminobutanoate <=> 2-Oxobutanoate. (S)-2-Aminobutanoate + 2-Oxoglutarate <=> 2-Oxobutanoate + L-Glutamate (R10991, EC 2.6.1.42). Catalysed by branched-chain amino acid aminotransferase: ilvE.
  (S)-2-Aminobutanoate <=> gamma-L-Glutamyl-L-2-aminobutyrate. ATP + L-Glutamate + (S)-2-Aminobutanoate <=> ADP + Orthophosphate + gamma-L-Glutamyl-L-2-aminobutyrate (R10993, EC 6.3.2.2). Catalysed by glutamate---cysteine ligase: gshA.
  gamma-L-Glutamyl-L-2-aminobutyrate <=> Ophthalmate. ATP + gamma-L-Glutamyl-L-2-aminobutyrate + Glycine <=> ADP + Orthophosphate + Ophthalmate (R10994, EC 6.3.2.3). Catalysed by glutathione synthase: gshB.
  L-Rhamnose <=> L-Rhamnono-1,4-lactone. L-Rhamnose + NAD+ <=> L-Rhamnono-1,4-lactone + NADH + H+ (R10995, EC 1.1.1.378). Catalysed by L-rhamnose 1-dehydrogenase: AvCA6_09160.
  Isomaltose <=> D-Glucose. Isomaltose + H2O <=> alpha-D-Glucose + D-Glucose (R01718, EC 3.2.1.10). Catalysed by oligo-1,6-glucosidase: AvCA6_08330.
  H. pylori KDO2-lipid IVA <=> Stearoyl-KDO2-lipid IVA. Octadecanoyl-[acyl-carrier protein] + H. pylori KDO2-lipid IVA <=> Stearoyl-KDO2-lipid IVA + Acyl-carrier protein (R12193, EC 2.3.1.-). Catalysed by Kdo2-lipid IVA lauroyltransferase/acyltransferase: htrB.
  Acyl-[acyl-carrier protein] <=> Acyl phosphate. Acyl-[acyl-carrier protein] + Orthophosphate <=> Acyl phosphate + Acyl-carrier protein (R12240, EC 2.3.1.274). Catalysed by phosphate acyltransferase: plsX (AvCA6_14900).
  Acyl-[acyl-carrier protein] + Malonyl-[acyl-carrier protein] <=> 3-Oxoacyl-[acyl-carrier protein] + CO2 + Acyl-carrier protein (R02768, EC 2.3.1.179, 2.3.1.41). Catalysed by 3-oxoacyl-[acyl-carrier-protein] synthase I: fabB; 3-oxoacyl-[acyl-carrier-protein] synthase II: fabF.

[Other genes on the map]
  ccoN (AvCA6_20010): cbb3-type cytochrome c oxidase subunit I [K00404; EC 7.1.1.9]
  ccoO (AvCA6_20000): cytochrome c oxidase, cbb3-type, subunit II [K00405]
  ccoP (AvCA6_19980): cytochrome c oxidase, cbb3-type, subunit III [K00406]
  ccoQ (AvCA6_19990): cytochrome c oxidase, cbb3-type, subunit IV [K00407]
  petA (AvCA6_13060): ubiquinol-cytochrome c reductase, iron-sulfur subunit [K00411; EC 7.1.1.8]
  petB (AvCA6_13070): Cytochrome b/b6 [K00412]
  petC (AvCA6_13080): ubiquinol--cytochrome c reductase, cytochrome c1 [K00413]
  AvCA6_19870: hypothetical protein [K00424; EC 7.1.1.7]
  AvCA6_48940: Fatty acid desaturase [K00507; EC 1.14.19.1]
  AvCA6_19710: F0F1 ATP synthase subunit A [K02108]
  atpB (AvCA6_52220): F0F1 ATP synthase subunit A [K02108]
  AvCA6_19730: H+-transporting two-sector ATPase, B/B subunit [K02109]
  atpF (AvCA6_52200): F0 sector of membrane-bound ATP synthase, subunit B [K02109]
  AvCA6_19720: F0F1 ATP synthase subunit C [K02110]
  atpE (AvCA6_52210): F0F1 ATP synthase subunit C [K02110]
  AvCA6_19740: ATP synthase F1, alpha subunit [K02111; EC 7.1.2.2, 7.2.2.1]
  atpA (AvCA6_52180): F0F1 ATP synthase subunit alpha [K02111; EC 7.1.2.2, 7.2.2.1]
  AvCA6_19670: F0F1 ATP synthase subunit beta [K02112; EC 7.1.2.2, 7.2.2.1]
  atpD (AvCA6_52160): F0F1 ATP synthase subunit beta [K02112; EC 7.1.2.2, 7.2.2.1]
  atpH (AvCA6_52190): F1 sector of membrane-bound ATP synthase, delta subunit [K02113]
  AvCA6_19680: F0F1 ATP synthase subunit epsilon [K02114]
  atpC (AvCA6_52150): F0F1 ATP synthase subunit epsilon [K02114]
  AvCA6_19750: H+-transporting two-sector ATPase, gamma subunit [K02115]
  atpG (AvCA6_52170): F0F1 ATP synthase subunit gamma [K02115]
  AvCA6_01000: cytochrome C oxidase assembly protein [K02258]
  ctaD (AvCA6_01010): cytochrome c oxidase, subunit I [K02274; EC 7.1.1.9]
  AvCA6_01020: cytochrome c oxidase, subunit II [K02275; EC 7.1.1.9]
  coxB (AvCA6_11170): cytochrome o ubiquinol oxidase, subunit II [K02275; EC 7.1.1.9]
  AvCA6_00990: Cytochrome C Oxidase, Subunit III [K02276; EC 7.1.1.9]
  xylT (AvCA6_08710): ferredoxin, XylT [K02639]
  AvCA6_44850: lipopolysaccharide heptosyltransferase I, waaC [K02841; EC 2.4.99.23]
  AvCA6_44860: lipopolysaccharide heptosyltransferase II-LPS biosynthesis, waaF [K02843; EC 2.4.99.24]
  waaG (AvCA6_44840): Lipopolysaccharide core biosynthesis protein [K02844; EC 2.4.1.-]
  waaP (AvCA6_44830): Lipopolysaccharide kinase [K02848; EC 2.7.1.235]
  ftsI (AvCA6_13190): Penicilin-binding Protein 3 [K03587; EC 3.4.16.4]
  mtgA (AvCA6_02950): monofunctional biosynthetic peptidoglycan transglycosylase [K03814; EC 2.4.99.28]
  ndh (AvCA6_12000): uncoupled NADH:quinone oxidoreductase [K03885; EC 1.6.5.9]
  mrcB (AvCA6_42560): penicillin-binding protein 1B [K05365; EC 2.4.99.28, 3.4.16.4]
  ponA (AvCA6_45310): Penicillin binding protein 1A [K05366; EC 2.4.99.28, 3.4.16.4]
  AvCA6_08390: Peptidoglycan glycosyltransferase [K05515; EC 3.4.16.4]
  dacA (AvCA6_08430): D-Alanyl-D-Alanine carboxypeptidase [K07258; EC 3.4.16.4]
  dacB (AvCA6_18940): D-alanyl-D-alanine carboxypeptidase/D-alanyl-D-alanine-endopeptidase [K07259; EC 3.4.16.4, 3.4.21.-]
  AvCA6_00360: Cytochrome c-551 [K08738]
  AvCA6_25600: L-ornithine N5-oxygenase-PvdA-like protein [K10531; EC 1.14.13.195, 1.14.13.196]
  coxA (AvCA6_11180): cytochrome o ubiquinol oxidase, subunit I [K15408; EC 7.1.1.9]

[Modules complete in this genome]
  Valine/isoleucine biosynthesis, pyruvate => valine / 2-oxobutanoate => isoleucine (M00019)
  Serine biosynthesis, glycerate-3P => serine (M00020)
  Cysteine biosynthesis, serine => cysteine (M00021)
  Tryptophan biosynthesis, chorismate => tryptophan (M00023)
  Phenylalanine biosynthesis, chorismate => phenylpyruvate => phenylalanine (M00024)
  Riboflavin biosynthesis, plants and bacteria, GTP => riboflavin/FMN/FAD (M00125)
  Tetrahydrofolate biosynthesis, GTP => THF (M00126)
  C10-C20 isoprenoid biosynthesis, bacteria (M00364)
  Histidine biosynthesis, PRPP => histidine (M00026)
  Ornithine biosynthesis, glutamate => ornithine (M00028)
  De novo purine biosynthesis, PRPP + glutamine => IMP (M00048)
  Adenine ribonucleotide biosynthesis, IMP => ADP,ATP (M00049)
  Guanine ribonucleotide biosynthesis, IMP => GDP,GTP (M00050)
  Pyrimidine ribonucleotide biosynthesis, UMP => UDP/UTP,CDP/CTP (M00052)
  Cytochrome c oxidase, cbb3-type (M00156)
  Deoxyribonucleotide biosynthesis, ADP/GDP/CDP/UDP => dATP/dGTP/dCTP/dUTP (M00053)
  Methionine salvage pathway (M00034)
  Leucine degradation, leucine => acetoacetate + acetyl-CoA (M00036)
  Tyrosine biosynthesis, chorismate => arogenate => tyrosine (M00040)
  beta-Oxidation, acyl-CoA synthesis (M00086)
  CMP-KDO biosynthesis, ribulose-5P => CMP-KDO (M00063)
  Cytochrome bd ubiquinol oxidase (M00153)
  Tyrosine degradation, tyrosine => homogentisate (M00044)
  Histidine degradation, histidine => N-formiminoglutamate => glutamate (M00045)
  NADH:quinone oxidoreductase, prokaryotes (M00144)
  Succinate dehydrogenase, prokaryotes (M00149)
  Citrate cycle, first carbon oxidation, oxaloacetate => 2-oxoglutarate (M00010)
  Citrate cycle, second carbon oxidation, 2-oxoglutarate => oxaloacetate (M00011)
  Glycolysis, core module involving three-carbon compounds (M00002)
  Gluconeogenesis, oxaloacetate => fructose-6P (M00003)
  PRPP biosynthesis, ribose-5P => PRPP (M00005)
  Glycolysis (Embden-Meyerhof pathway), glucose => pyruvate (M00001)
  NAD biosynthesis, aspartate => quinolinate => NAD (M00115)
  Ubiquinone biosynthesis, prokaryotes, chorismate (+ polyprenyl-PP) => ubiquinol (M00117)
  Glutathione biosynthesis, glutamate => glutathione (M00118)
  Pantothenate biosynthesis, valine/L-aspartate => pantothenate (M00119)
  Pentose phosphate pathway, non-oxidative phase, fructose-6P => ribose-5P (M00007)
  Entner-Doudoroff pathway, glucose-6P => glyceraldehyde-3P + pyruvate (M00008)
  Citrate cycle (TCA cycle, Krebs cycle) (M00009)
  Proline biosynthesis, glutamate => proline (M00015)
  Lysine biosynthesis, succinyl-DAP pathway, aspartate => lysine (M00016)
  Methionine biosynthesis, aspartate => homoserine => methionine (M00017)
  Threonine biosynthesis, aspartate => homoserine => threonine (M00018)
  Coenzyme A biosynthesis, pantothenate => CoA (M00120)
  Heme biosynthesis, plants and bacteria, glutamate => heme (M00121)
  Cobalamin biosynthesis, cobyrinate a,c-diamide => cobalamin (M00122)
  Biotin biosynthesis, pimeloyl-ACP/CoA => biotin (M00123)
  Pyridoxal phosphate biosynthesis, erythrose-4P => pyridoxal-P (M00124)
  C5 isoprenoid biosynthesis, non-mevalonate pathway (M00096)
  Assimilatory sulfate reduction, sulfate => H2S (M00176)
  Cytochrome bc1 complex respiratory unit (M00151)
  Cytochrome c oxidase, prokaryotes (M00155)
  Benzene degradation, benzene => catechol (M00548)
  UDP-Glc biosynthesis, Glc => UDP-Glc (M00549)
  Galactonate degradation, De Ley-Doudoroff pathway, galactonate => glycerate-3P (M00552)
  Glycine cleavage system (M00621)
  Assimilatory nitrate reduction, nitrate => ammonia (M00531)
  Benzoate degradation, benzoate => catechol / methylbenzoate => methylcatechol (M00551)
  Isoleucine biosynthesis, threonine => 2-oxobutanoate => isoleucine (M00570)
  Pimeloyl-ACP biosynthesis, BioC-BioH pathway, malonyl-ACP => pimeloyl-ACP (M00572)
  Catechol meta-cleavage, catechol => acetyl-CoA / 4-methylcatechol => propanoyl-CoA (M00569)
  F-type ATPase, prokaryotes and chloroplasts (M00157)
  Phosphate acetyltransferase-acetate kinase pathway, acetyl-CoA => acetate (M00579)
  Leucine biosynthesis, 2-oxoisovalerate => 2-oxoisocaproate (M00432)
  Fatty acid biosynthesis, initiation (M00082)
  Fatty acid biosynthesis, elongation (M00083)
  Pyruvate oxidation, pyruvate => acetyl-CoA (M00307)
  beta-Oxidation (M00087)
  Phosphatidylethanolamine (PE) biosynthesis, PA => PS => PE (M00093)
  CAM (Crassulacean acid metabolism), light (M00169)
  Nitrogen fixation, nitrogen => ammonia (M00175)
  Arginine biosynthesis, ornithine => arginine (M00844)
  Siroheme biosynthesis, glutamyl-tRNA => siroheme (M00846)
  dTDP-L-Rha biosynthesis, Glc-1P => dTDP-L-Rha (M00793)
  Lipoic acid biosynthesis, plants and bacteria, octanoyl-ACP => dihydrolipoyl-E2/H (M00881)
  Molybdenum cofactor biosynthesis, GTP => molybdenum cofactor (M00880)
  Pyrimidine deoxyribonucleotide biosynthesis, UDP => dTTP (M00938)
  Proline degradation, proline => glutamate (M00970)
  Guanine ribonucleotide degradation, GMP => Urate (M00959)
  UDP-GlcNAc biosynthesis, prokaryotes, Fru-6P => UDP-GlcNAc (M00909)
  Adenine ribonucleotide degradation, AMP => Urate (M00958)
  UDP-MurNAc biosynthesis, Fru-6P => UDP-MurNAc (M00995)
  UDP-GalNAcA biosynthesis, UDP-GlcNAc => UDP-GalNAcA (M01036)
  PreQ1 biosynthesis, GTP => 7-Aminomethyl-7-deazaguanine (M00988)
  UDP-GlcA/GalA biosynthesis, UDP-Glc => UDP-GlcA => UDP-GalA (M00999)
  UDP-MurNAc biosynthesis, anhMurNAc => UDP-MurNAc (M00996)
  Methylcitrate cycle (M00982)
  GDP-Man biosynthesis, Fru-6P => GDP-Man (M01000)

[Related pathways]
  Glycolysis / Gluconeogenesis; Citrate cycle (TCA cycle); Pentose phosphate pathway; Pentose and glucuronate interconversions; Fructose and mannose metabolism; Galactose metabolism; Ascorbate and aldarate metabolism; Fatty acid biosynthesis; Fatty acid degradation; Ubiquinone and other terpenoid-quinone biosynthesis; Oxidative phosphorylation; Arginine biosynthesis; Purine metabolism; Pyrimidine metabolism; Alanine, aspartate and glutamate metabolism; Glycine, serine and threonine metabolism; Monobactam biosynthesis; Cysteine and methionine metabolism; Valine, leucine and isoleucine degradation; Valine, leucine and isoleucine biosynthesis; Lysine biosynthesis; Lysine degradation; Arginine and proline metabolism; Carbapenem biosynthesis; Histidine metabolism; Tyrosine metabolism; Phenylalanine metabolism; Chlorocyclohexane and chlorobenzene degradation; Benzoate degradation; Fluorobenzoate degradation; Tryptophan metabolism; Phenylalanine, tyrosine and tryptophan biosynthesis; Novobiocin biosynthesis; beta-Alanine metabolism; Taurine and hypotaurine metabolism; Selenocompound metabolism; Cyanoamino acid metabolism; D-Amino acid metabolism; Glutathione metabolism; Starch and sucrose metabolism; Amino sugar and nucleotide sugar metabolism; Streptomycin biosynthesis; Polyketide sugar unit biosynthesis; Acarbose and validamycin biosynthesis; Lipopolysaccharide biosynthesis; O-Antigen nucleotide sugar biosynthesis; Exopolysaccharide biosynthesis; Peptidoglycan biosynthesis; Teichoic acid biosynthesis; Glycerolipid metabolism; Inositol phosphate metabolism; Glycerophospholipid metabolism; alpha-Linolenic acid metabolism; Sphingolipid metabolism; Pyruvate metabolism; Dioxin degradation; Xylene degradation; Toluene degradation; Polycyclic aromatic hydrocarbon degradation; Chloroalkane and chloroalkene degradation; Naphthalene degradation; Aminobenzoate degradation; Glyoxylate and dicarboxylate metabolism; Nitrotoluene degradation; Propanoate metabolism; Ethylbenzene degradation; Styrene degradation; Butanoate metabolism; C5-Branched dibasic acid metabolism; One carbon pool by folate; Methane metabolism; Carbon fixation by Calvin cycle; Other carbon fixation pathways; Thiamine metabolism; Riboflavin metabolism; Vitamin B6 metabolism; Nicotinate and nicotinamide metabolism; Pantothenate and CoA biosynthesis; Biotin metabolism; Lipoic acid metabolism; Folate biosynthesis; Porphyrin metabolism; Terpenoid backbone biosynthesis; Carotenoid biosynthesis; Pinene, camphor and geraniol degradation; Sesquiterpenoid and triterpenoid biosynthesis; Nitrogen metabolism; Sulfur metabolism; Caprolactam degradation; Biosynthesis of various alkaloids; Biosynthesis of various plant secondary metabolites; Biosynthesis of unsaturated fatty acids; Biosynthesis of siderophore group nonribosomal peptides; Biosynthesis of vancomycin group antibiotics
